Escherichia coli str. K-12 substr. MG1655 merged with RP_model_1_1 (brsynth/rptools): seed:Riboflavin, FMN and FAD metabolism/GTP and Ribulose5P to Riboflavin
Organism: Escherichia coli K-12
7 reactions and 5 genes.
The model file names no subsystems; reactions are grouped by the subsystem or pathway that their identifiers have in BiGG, VMH, KEGG or MetaCyc, so a group may be only a fragment of its pathway.

reaction | equation | compartment | EC | gene rule | PMID
R86D6FB41 | D-ribulose 5-phosphate -> H(+) + 2-hydroxy-3-oxobutyl phosphate + formate | cytoplasm | 4.1.99.12 | RIBB_ECOLI | -
R8AFA63BD | 2-hydroxy-3-oxobutyl phosphate + 5-amino-6-(D-ribitylamino)uracil -> H(+) + 6,7-dimethyl-8-(1-D-ribityl)lumazine + 2 H2O + phosphate | cytoplasm | 2.5.1.78, 2.5.1.9 | RISA_ECOLI | -
RAFD42FFA | H(+) + 2 6,7-dimethyl-8-(1-D-ribityl)lumazine -> riboflavin + 5-amino-6-(D-ribitylamino)uracil | cytoplasm | 2.5.1.9 | RISB_ECOLI | -
R6828AD40 | riboflavin + ATP -> H(+) + FMN + ADP | cytoplasm | 2.7.1.26 | RIBF_ECOLI | -
RBB942DF5 | H(+) + FMN + ATP -> diphosphate + FAD | cytoplasm | 2.7.7.2 | RIBF_ECOLI | -
RA50435 | H(+) + 5-amino-6-(5-phospho-D-ribosylamino)uracil + NADPH -> 5-amino-6-(5-phospho-D-ribitylamino)uracil + NADP(+) | cytoplasm | 1.1.1.193 | RIBD_ECOLI | -
R304892D8 | 5-amino-6-(5-phospho-D-ribitylamino)uracil + H2O -> 5-amino-6-(D-ribitylamino)uracil + phosphate | cytoplasm | 3.1.3.-, 3.1.3.104 | - | -